draft (petemeng/metagenomics-best-practices): Selenoamino acid metabolism
Organism: an organism or community that the file does not name
4 reactions and 4 genes.
The model file names no subsystems; reactions are grouped by the subsystem or pathway that their identifiers have in BiGG, VMH, KEGG or MetaCyc, so a group may be only a fragment of its pathway.

1. Selenate adenylyltransferase, EC 2.7.7.4
   ATP + H+ + Selenate → Adenylylselenate + Diphosphate  (cytosol)
   Genes: SGB_006__k141_26974_3 or (SGB_006__k141_26974_2 and SGB_006__k141_26974_3)
   MetaNetX MNXR104310

2. Adenylyl-selenate kinase, EC 2.7.1.25
   Adenylylselenate + ATP → 3'-Phosphoadenylylselenate + ADP + H+  (cytosol)
   Genes: SGB_006__k141_26974_2 and SGB_006__k141_26974_3
   MetaNetX MNXR95491

3. O3-Acetyl-L-serine acetate-lyase (adding hydrogen sulfide), cytosol, EC 2.5.1.47
   O-Acetyl-L-serine + Selenide → Acetate + Selenocysteine  (cytosol)
   Genes: SGB_006__k141_19411_4
   KEGG R03601; MetaNetX MNXR95414

4. Selenocysteine lyase (nadph)
   Nicotinamide adenine dinucleotide phosphate - reduced + Selenocysteine → L-Alanine + Nicotinamide adenine dinucleotide phosphate + Selenide  (cytosol)
   Genes: SGB_006__k141_1480_2
   MetaNetX MNXR104313